PWY3O-1743 in an organism or community that the file does not name
Subsystem of GCA_002925905.1 (dienerlab/2026_strain_course), a genome-scale metabolic model of an organism or community that the file does not name. It holds 3 reactions and 2 genes.

1. ATP:D-mannose 6-phosphotransferase, EC 2.7.1.1, 2.7.1.2
   ATP + D-Mannose → H+ + ADP + D-mannose-6-phosphate  (cytosol)
   Genes: PRDB01000009_1_21
   KEGG R01326; MetaNetX MNXR95795

2. D-mannose-6-phosphate aldose-ketose-isomerase, EC 5.3.1.8
   D-mannose-6-phosphate ⇌ D-fructose-6-phosphate  (cytosol)
   Genes: PRDB01000006_1_92
   KEGG R00772; MetaNetX MNXR106679

3. D-mannose-6-phosphate aldose-ketose-isomerase, EC 5.3.1.8
   D-mannose-6-phosphate ⇌ 6-O-phosphonato-beta-D-fructofuranose  (cytosol)
   Genes: PRDB01000006_1_92

Genes: PRDB01000006_1_92, PRDB01000009_1_21